C1M14 (sirno/niche_expansion_data): Transport, Inner Membrane (part 1 of 2)
Organism: an organism or community that the file does not name
199 reactions and 81 genes.
The model file names no subsystems; reactions are grouped by the subsystem or pathway that their identifiers have in BiGG, VMH, KEGG or MetaCyc, so a group may be only a fragment of its pathway.

- 1,2-Diacyl-sn-glycerol (dihexadec-9-enoyl, n-C16:1) [periplasm] -> 1,2-Diacyl-sn-glycerol (dihexadec-9-enoyl, n-C16:1) [cytosol]. 1,2 diacylglycerol transport via flipping (periplasm to cytoplasm, n-C16:1), no gene assigned.
- 1,2-Diacyl-sn-glycerol (dioctadec-11-enoyl, n-C18:1) [periplasm] -> 1,2-Diacyl-sn-glycerol (dioctadec-11-enoyl, n-C18:1) [cytosol]. 1,2 diacylglycerol transport via flipping (periplasm to cytoplasm, n-C18:1), no gene assigned.
- ATP [cytosol] + H2O [cytosol] + 1,4-alpha-D-glucan [periplasm] -> 1,4-alpha-D-glucan [cytosol] + ADP [cytosol] + H+ [cytosol] + Phosphate [cytosol]. 1,4-alpha-D-glucan transport via ABC system (periplasm), encoded by SEED_fig_6666666_289154_peg_1416.
- 2-dodecanoyl-sn-glycerol 3-phosphate [periplasm] -> 2-dodecanoyl-sn-glycerol 3-phosphate [cytosol]. 2-Acyl-sn-glycero-3-phosphatidate (n-C12:0) transporter via facilitated diffusion (periplasm), no gene assigned.
- 2-tetradecanoyl-sn-glycerol 3-phosphate [periplasm] -> 2-tetradecanoyl-sn-glycerol 3-phosphate [cytosol]. 2-Acyl-sn-glycero-3-phosphatidate (n-C14:0) transporter via facilitated diffusion (periplasm), no gene assigned.
- 2-tetradec-7-enoyl-sn-glycerol 3-phosphate [periplasm] -> 2-tetradec-7-enoyl-sn-glycerol 3-phosphate [cytosol]. 2-Acyl-sn-glycero-3-phosphatidate (n-C14:1) transporter via facilitated diffusion (periplasm), no gene assigned.
- 2-hexadecanoyl-sn-glycerol 3-phosphate [periplasm] -> 2-hexadecanoyl-sn-glycerol 3-phosphate [cytosol]. 2-Acyl-sn-glycero-3-phosphatidate (n-C16:0) transporter via facilitated diffusion (periplasm), no gene assigned.
- 2-hexadec-9-enoyl-sn-glycerol 3-phosphate [periplasm] -> 2-hexadec-9-enoyl-sn-glycerol 3-phosphate [cytosol]. 2-Acyl-sn-glycero-3-phosphatidate (n-C16:1) transporter via facilitated diffusion (periplasm), no gene assigned.
- 2-octadecanoyl-sn-glycerol 3-phosphate [periplasm] -> 2-octadecanoyl-sn-glycerol 3-phosphate [cytosol]. 2-Acyl-sn-glycero-3-phosphatidate (n-C18:0) transporter via facilitated diffusion (periplasm), no gene assigned.
- 2-octadec-11-enoyl-sn-glycerol 3-phosphate [periplasm] -> 2-octadec-11-enoyl-sn-glycerol 3-phosphate [cytosol]. 2-Acyl-sn-glycero-3-phosphatidate (n-C18:1) transporter via facilitated diffusion (periplasm), no gene assigned.
- 2-Acyl-sn-glycero-3-phosphoethanolamine (n-C12:0) [periplasm] -> 2-Acyl-sn-glycero-3-phosphoethanolamine (n-C12:0) [cytosol]. 2-Acyl-sn-glycero-3-phosphoethanolamine (n-C12:0) transporter via facilitated diffusion (periplasm), no gene assigned.
- 2-Acyl-sn-glycero-3-phosphoethanolamine (n-C14:0) [periplasm] -> 2-Acyl-sn-glycero-3-phosphoethanolamine (n-C14:0) [cytosol]. 2-Acyl-sn-glycero-3-phosphoethanolamine (n-C14:0) transporter via facilitated diffusion (periplasm), no gene assigned.
- 2-Acyl-sn-glycero-3-phosphoethanolamine (n-C14:1) [periplasm] -> 2-Acyl-sn-glycero-3-phosphoethanolamine (n-C14:1) [cytosol]. 2-Acyl-sn-glycero-3-phosphoethanolamine (n-C14:1) transporter via facilitated diffusion (periplasm), no gene assigned.
- 2-Acyl-sn-glycero-3-phosphoethanolamine (n-C16:0) [periplasm] -> 2-Acyl-sn-glycero-3-phosphoethanolamine (n-C16:0) [cytosol]. 2-Acyl-sn-glycero-3-phosphoethanolamine (n-C16:0) transporter via facilitated diffusion (periplasm), no gene assigned.
- 2-Acyl-sn-glycero-3-phosphoethanolamine (n-C16:1) [periplasm] -> 2-Acyl-sn-glycero-3-phosphoethanolamine (n-C16:1) [cytosol]. 2-Acyl-sn-glycero-3-phosphoethanolamine (n-C16:1) transporter via facilitated diffusion (periplasm), no gene assigned.
- 2-Acyl-sn-glycero-3-phosphoethanolamine (n-C18:0) [periplasm] -> 2-Acyl-sn-glycero-3-phosphoethanolamine (n-C18:0) [cytosol]. 2-Acyl-sn-glycero-3-phosphoethanolamine (n-C18:0) transporter via facilitated diffusion (periplasm), no gene assigned.
- 2-Acyl-sn-glycero-3-phosphoethanolamine (n-C18:1) [periplasm] -> 2-Acyl-sn-glycero-3-phosphoethanolamine (n-C18:1) [cytosol]. 2-Acyl-sn-glycero-3-phosphoethanolamine (n-C18:1) transporter via facilitated diffusion (periplasm), no gene assigned.
- 2-Acyl-sn-glycero-3-phosphoglycerol (n-C12:0) [periplasm] -> 2-Acyl-sn-glycero-3-phosphoglycerol (n-C12:0) [cytosol]. 2-Acyl-sn-glycero-3-phosphoglycerol (n-C12:0) transporter via facilitated diffusion (periplasm), no gene assigned.
- 2-Acyl-sn-glycero-3-phosphoglycerol (n-C14:0) [periplasm] -> 2-Acyl-sn-glycero-3-phosphoglycerol (n-C14:0) [cytosol]. 2-Acyl-sn-glycero-3-phosphoglycerol (n-C14:0) transporter via facilitated diffusion (periplasm), no gene assigned.
- 2-Acyl-sn-glycero-3-phosphoglycerol (n-C14:1) [periplasm] -> 2-Acyl-sn-glycero-3-phosphoglycerol (n-C14:1) [cytosol]. 2-Acyl-sn-glycero-3-phosphoglycerol (n-C14:1) transporter via facilitated diffusion (periplasm), no gene assigned.
- 2-Acyl-sn-glycero-3-phosphoglycerol (n-C16:0) [periplasm] -> 2-Acyl-sn-glycero-3-phosphoglycerol (n-C16:0) [cytosol]. 2-Acyl-sn-glycero-3-phosphoglycerol (n-C16:0) transporter via facilitated diffusion (periplasm), no gene assigned.
- 2-Acyl-sn-glycero-3-phosphoglycerol (n-C16:1) [periplasm] -> 2-Acyl-sn-glycero-3-phosphoglycerol (n-C16:1) [cytosol]. 2-Acyl-sn-glycero-3-phosphoglycerol (n-C16:1) transporter via facilitated diffusion (periplasm), no gene assigned.
- 2-Acyl-sn-glycero-3-phosphoglycerol (n-C18:0) [periplasm] -> 2-Acyl-sn-glycero-3-phosphoglycerol (n-C18:0) [cytosol]. 2-Acyl-sn-glycero-3-phosphoglycerol (n-C18:0) transporter via facilitated diffusion (periplasm), no gene assigned.
- 2-Acyl-sn-glycero-3-phosphoglycerol (n-C18:1) [periplasm] -> 2-Acyl-sn-glycero-3-phosphoglycerol (n-C18:1) [cytosol]. 2-Acyl-sn-glycero-3-phosphoglycerol (n-C18:1) transporter via facilitated diffusion (periplasm), no gene assigned.
- H+ [periplasm] + 3,4-Dihydroxybenzoate [periplasm] <-> H+ [cytosol] + 3,4-Dihydroxybenzoate [cytosol]. 3,4DHBZ1t LPAREN pp RPAREN, no gene assigned.
- H+ [periplasm] + 3-Methylbutanoic acid [periplasm] -> H+ [cytosol] + 3-Methylbutanoic acid [cytosol]. H+/Isovalerate symport (periplasm), encoded by SEED_fig_6666666_289154_peg_688.
- Sodium [periplasm] + 3-Methylbutanoic acid [periplasm] -> Sodium [cytosol] + 3-Methylbutanoic acid [cytosol]. Na+/Isovalerate symport (periplasm), encoded by SEED_fig_6666666_289154_peg_688.
- H+ [periplasm] + 3-Oxoadipate [periplasm] <-> H+ [cytosol] + 3-Oxoadipate [cytosol]. 3OXOADPt LPAREN pp RPAREN, no gene assigned.
- H+ [periplasm] + 4-Hydroxybenzaldehyde [periplasm] -> H+ [cytosol] + 4-Hydroxybenzaldehyde [cytosol]. 4-hydroxybenzoaldehyde transport in via proton symport  (periplasm), no gene assigned.
- H+ [periplasm] + 4-Hydroxyphenylacetate [periplasm] -> H+ [cytosol] + 4-Hydroxyphenylacetate [cytosol]. 4 hydroxyphenylacetate transport in via proton symport periplasm, encoded by SEED_fig_6666666_289154_peg_2764.
- Acetoacetate [periplasm] + H+ [periplasm] <-> Acetoacetate [cytosol] + H+ [cytosol]. Acetoacetate transport via proton symport  (periplasm), encoded by SEED_fig_6666666_289154_peg_468.
- Phosphoenolpyruvate [cytosol] + N-Acetyl-D-glucosamine [periplasm] -> N-Acetyl-D-glucosamine 6-phosphate [cytosol] + Pyruvate [cytosol]. N-Acetyl-D-glucosamine transport via PEP:Pyr PTS  (periplasm), encoded by SEED_fig_6666666_289154_peg_2959.
- H+ [periplasm] + Pyruvate [periplasm] <-> H+ [cytosol] + Pyruvate [cytosol]. Pyruvate reversible transport via proton symport (periplasm), encoded by SEED_fig_6666666_289154_peg_688.
- Acetate [periplasm] + H+ [periplasm] <-> Acetate [cytosol] + H+ [cytosol]. Acetate reversible transport via proton symport (periplasm), encoded by SEED_fig_6666666_289154_peg_688.
- Acetate [periplasm] + Sodium [periplasm] <-> Acetate [cytosol] + Sodium [cytosol]. Na+/Acetate symport (periplasm), encoded by SEED_fig_6666666_289154_peg_688.
- Adenine [periplasm] + H+ [periplasm] <-> Adenine [cytosol] + H+ [cytosol]. Adenine transport via proton symport (reversible) (periplasm), encoded by SEED_fig_6666666_289154_peg_537 or SEED_fig_6666666_289154_peg_541.
- ATP [cytosol] + H2O [cytosol] + L-Alanine [periplasm] -> ADP [cytosol] + L-Alanine [cytosol] + H+ [cytosol] + Phosphate [cytosol]. L-alanine transport via ABC system (periplasm), encoded by SEED_fig_6666666_289154_peg_2740.
- ATP [cytosol] + H2O [cytosol] + D-Alanyl-D-alanine [periplasm] -> ADP [cytosol] + D-Alanyl-D-alanine [cytosol] + H+ [cytosol] + Phosphate [cytosol]. D-alanyl-D-alanine (DalaDala) transport via ABC system (periplasm), encoded by SEED_fig_6666666_289154_peg_3441 or (SEED_fig_6666666_289154_peg_3441 and SEED_fig_6666666_289154_peg_3444 and SEED_fig_6666666_289154_peg_3445) or (SEED_fig_6666666_289154_peg_3441 and SEED_fig_6666666_289154_peg_3443 and SEED_fig_6666666_289154_peg_3444 and SEED_fig_6666666_289154_peg_3445).
- L-Alanine [periplasm] + Sodium [periplasm] -> L-Alanine [cytosol] + Sodium [cytosol]. L-alanine transport in via sodium symport (periplasm), encoded by SEED_fig_6666666_289154_peg_466.
- L-Arabinose [cytosol] + H+ [periplasm] -> H+ [cytosol] + L-Arabinose [periplasm]. L-arabinose transport via proton antiport (periplasm), encoded by SEED_fig_6666666_289154_peg_509.
- L-Asparagine [periplasm] + H+ [periplasm] <-> L-Asparagine [cytosol] + H+ [cytosol]. L-asparagine reversible transport via proton symport (periplasm), no gene assigned.
- Arsenite [cytosol] + Sodium [periplasm] -> Sodium [cytosol] + Arsenite [periplasm]. Arsenite transporter via sodium antiport (periplasm), encoded by SEED_fig_6666666_289154_peg_801.
- ATP [cytosol] + H2O [cytosol] + L-Aspartate [periplasm] -> ADP [cytosol] + L-Aspartate [cytosol] + H+ [cytosol] + Phosphate [cytosol]. L-aspartate transport via ABC system (periplasm) (EC 3.6.3.21), encoded by SEED_fig_6666666_289154_peg_2740.
- L-Aspartate [periplasm] + H+ [periplasm] -> L-Aspartate [cytosol] + H+ [cytosol]. L-aspartate transport in via proton symport (periplasm), encoded by SEED_fig_6666666_289154_peg_1654.
- ATP [cytosol] + H2O [cytosol] + Bicarbonate [periplasm] -> ADP [cytosol] + H+ [cytosol] + Bicarbonate [cytosol] + Phosphate [cytosol]. Bicarbonate transport via ABC system (periplasm), encoded by SEED_fig_6666666_289154_peg_3014 and SEED_fig_6666666_289154_peg_3015.
- ATP [cytosol] + H2O [cytosol] + Butanesulfonate [periplasm] -> ADP [cytosol] + Butanesulfonate [cytosol] + H+ [cytosol] + Phosphate [cytosol]. Butanesulfonate transport via ABC system (periplasm), encoded by SEED_fig_6666666_289154_peg_69.
- Butyrate (n-C4:0) [periplasm] + H+ [periplasm] <-> Butyrate (n-C4:0) [cytosol] + H+ [cytosol]. Butyrate transport via proton symport, reversible (periplasm), encoded by SEED_fig_6666666_289154_peg_468 or SEED_fig_6666666_289154_peg_688.
- Butyrate (n-C4:0) [periplasm] + Sodium [periplasm] -> Butyrate (n-C4:0) [cytosol] + Sodium [cytosol]. Butyrate transport via sodium symport (periplasm), encoded by SEED_fig_6666666_289154_peg_688.
- H+ [periplasm] + Benzaldehyde [periplasm] -> H+ [cytosol] + Benzaldehyde [cytosol]. Benzaldehyde transport in via proton symport (periplasm), no gene assigned.
- ATP [cytosol] + H2O [cytosol] + Calcium [periplasm] -> ADP [cytosol] + Calcium [cytosol] + H+ [cytosol] + Phosphate [cytosol]. Calcium transport via ABC system (periplasm) (EC 3.6.3.8), encoded by SEED_fig_6666666_289154_peg_435.
- Cadmium [cytosol] + H+ [periplasm] + Potassium [periplasm] -> H+ [cytosol] + Potassium [cytosol] + Cadmium [periplasm]. Cadmium (Cd+2) transport out via proton antiport (periplasm), encoded by (SEED_fig_6666666_289154_peg_1842 and SEED_fig_6666666_289154_peg_1843) or (SEED_fig_6666666_289154_peg_2079 and SEED_fig_6666666_289154_peg_3030).
- Phosphoenolpyruvate [cytosol] + Cellobiose [extracellular space] -> Pyruvate [cytosol] + 6pgg c [cytosol]. Cellobiose transport via PEPPyr PTS, encoded by SEED_fig_6666666_289154_peg_2959 and SEED_fig_6666666_289154_peg_3105.
- ATP [cytosol] + H2O [cytosol] + Cys-Gly [periplasm] -> ADP [cytosol] + Cys-Gly [cytosol] + H+ [cytosol] + Phosphate [cytosol]. L-Cysteinylglycine (Cys-Gly) transport via ABC system (periplasm), encoded by (SEED_fig_6666666_289154_peg_3441 and SEED_fig_6666666_289154_peg_3444 and SEED_fig_6666666_289154_peg_3445) or (SEED_fig_6666666_289154_peg_3441 and SEED_fig_6666666_289154_peg_3443 and SEED_fig_6666666_289154_peg_3444 and SEED_fig_6666666_289154_peg_3445).
- ATP [cytosol] + H2O [cytosol] + Choline [periplasm] -> ADP [cytosol] + Choline [cytosol] + H+ [cytosol] + Phosphate [cytosol]. Choline transport via ABC system (periplasm), encoded by SEED_fig_6666666_289154_peg_1435 or SEED_fig_6666666_289154_peg_2740.
- Choline [periplasm] + H+ [periplasm] -> Choline [cytosol] + H+ [cytosol]. Choline transport via proton symport (periplasm), encoded by SEED_fig_6666666_289154_peg_2047.
- CO2 [periplasm] <-> CO2 [cytosol]. CO2 transporter via diffusion (periplasm), spontaneous (no gene).
- Co2+ [cytosol] + H+ [periplasm] + Potassium [periplasm] -> H+ [cytosol] + Potassium [cytosol] + Co2+ [periplasm]. Cobalt transport out via proton antiporter (periplasm), encoded by (SEED_fig_6666666_289154_peg_1842 and SEED_fig_6666666_289154_peg_1843) or (SEED_fig_6666666_289154_peg_2079 and SEED_fig_6666666_289154_peg_3030).
- P-Cresol [cytosol] + H+ [periplasm] -> H+ [cytosol] + P-Cresol [periplasm]. P-cresol transport out via proton antiport (periplasm), no gene assigned.
- ATP [cytosol] + H2O [cytosol] + L-Carnitine [periplasm] -> ADP [cytosol] + L-Carnitine [cytosol] + H+ [cytosol] + Phosphate [cytosol]. L-carnitine transport via ABC system (periplasm), encoded by SEED_fig_6666666_289154_peg_1435.
- L-Carnitine [periplasm] + H+ [periplasm] <-> L-Carnitine [cytosol] + H+ [cytosol]. L-carnitine outward transport (H+ antiport), no gene assigned.
- ATP [cytosol] + H2O [cytosol] + Chromate [periplasm] -> ADP [cytosol] + H+ [cytosol] + Phosphate [cytosol] + Chromate [cytosol]. Chromate transport via ABC system (periplasm), encoded by SEED_fig_6666666_289154_peg_3116.
- ATP [cytosol] + H2O [cytosol] + Cu2+ [periplasm] -> ADP [cytosol] + Cu2+ [cytosol] + H+ [cytosol] + Phosphate [cytosol]. Copper transport via ABC system (periplasm) (EC 3.6.3.4), encoded by SEED_fig_6666666_289154_peg_872.
- H+ [periplasm] + D-Lactate [periplasm] <-> H+ [cytosol] + D-Lactate [cytosol]. D-lactate transport via proton symport (periplasm), encoded by SEED_fig_6666666_289154_peg_2198 or SEED_fig_6666666_289154_peg_3214.
- H+ [periplasm] + Deoxyribose [periplasm] <-> H+ [cytosol] + Deoxyribose [cytosol]. Deoxy D ribose transport via proton symport periplasm, encoded by SEED_fig_6666666_289154_peg_1410.
- Ethanol [periplasm] <-> Ethanol [cytosol]. Ethanol reversible transport via diffusion (periplasm), spontaneous (no gene).
- ATP [cytosol] + Coenzyme A [cytosol] + H+ [periplasm] + Isobutyrate [periplasm] -> AMP [cytosol] + H+ [cytosol] + Diphosphate [cytosol] + Isobutyryl-CoA [cytosol]. Fatty-acid--CoA ligase (isobutanoate transport via vectoral Co-A coupling), encoded by SEED_fig_6666666_289154_peg_3379.
- ATP [cytosol] + Coenzyme A [cytosol] + Butyrate (n-C4:0) [periplasm] + H+ [periplasm] -> AMP [cytosol] + Butanoyl-CoA [cytosol] + H+ [cytosol] + Diphosphate [cytosol]. Fatty-acid--CoA ligase (butanoate transport via vectoral Co-A coupling), encoded by SEED_fig_6666666_289154_peg_3379.
- ATP [cytosol] + Coenzyme A [cytosol] + H+ [periplasm] + 3-Methylbutanoic acid [periplasm] -> AMP [cytosol] + H+ [cytosol] + Diphosphate [cytosol] + Isovaleryl-CoA [cytosol]. Fatty-acid--CoA ligase (isovalerate transport via vectoral Co-A coupling), encoded by SEED_fig_6666666_289154_peg_3379.
- GTP [cytosol] + H2O [cytosol] + Fe3+ [periplasm] -> Fe3+ [cytosol] + GDP [cytosol] + H+ [cytosol] + Phosphate [cytosol]. Iron (III) transport via ABC system (GTP) (periplasm), encoded by SEED_fig_6666666_289154_peg_880.
- ATP [cytosol] + Enterochelin [cytosol] + H2O [cytosol] -> ADP [cytosol] + H+ [cytosol] + Phosphate [cytosol] + Enterochelin [periplasm]. Enterochelin transport2 via ABC system periplasm, encoded by SEED_fig_6666666_289154_peg_2941.
- Formate [cytosol] -> Formate [periplasm]. Formate transport via diffusion (cytoplasm to periplasm), no gene assigned.
- Formate [cytosol] + Oxalate [periplasm] <-> Oxalate [cytosol] + Formate [periplasm]. Oxalate:Formate antiporter (periplasm), encoded by SEED_fig_6666666_289154_peg_2781.
- Phosphoenolpyruvate [cytosol] + D-Fructose [periplasm] -> D-Fructose 6-phosphate [cytosol] + Pyruvate [cytosol]. Fructose transport via PEP:Pyr PTS (f6p generating) (periplasm), encoded by SEED_fig_6666666_289154_peg_2959.
- Phosphoenolpyruvate [cytosol] + D-Fructose [periplasm] -> D-Fructose 1-phosphate [cytosol] + Pyruvate [cytosol]. D-fructose transport via PEP:Pyr PTS (periplasm), encoded by SEED_fig_6666666_289154_peg_2959.
- ATP [cytosol] + H2O [cytosol] + Sn-Glycero-3-phosphocholine [periplasm] -> ADP [cytosol] + Sn-Glycero-3-phosphocholine [cytosol] + H+ [cytosol] + Phosphate [cytosol]. Sn-glycerol-3-phosphocholine transport via ABC system (periplasm), encoded by SEED_fig_6666666_289154_peg_1416.
- ATP [cytosol] + H2O [cytosol] + Sn-Glycero-3-phosphoethanolamine [periplasm] -> ADP [cytosol] + Sn-Glycero-3-phosphoethanolamine [cytosol] + H+ [cytosol] + Phosphate [cytosol]. Sn-glycerol-3-phosphoethanolamine transport via ABC system (periplasm), encoded by SEED_fig_6666666_289154_peg_1416.
- ATP [cytosol] + H2O [cytosol] + Glycerophosphoglycerol [periplasm] -> ADP [cytosol] + Glycerophosphoglycerol [cytosol] + H+ [cytosol] + Phosphate [cytosol]. Sn-glycerol-3-phosphoglycerol transport via ABC system (periplasm), encoded by SEED_fig_6666666_289154_peg_1416.
- ATP [cytosol] + H2O [cytosol] + Sn-Glycero-3-phospho-1-inositol [periplasm] -> ADP [cytosol] + Sn-Glycero-3-phospho-1-inositol [cytosol] + H+ [cytosol] + Phosphate [cytosol]. Sn-glycerol-3-phosphoethanolamine transport via ABC system (periplasm), encoded by SEED_fig_6666666_289154_peg_1416.
- ATP [cytosol] + H2O [cytosol] + Glycerophosphoserine [periplasm] -> ADP [cytosol] + Glycerophosphoserine [cytosol] + H+ [cytosol] + Phosphate [cytosol]. Sn-glycerol-3-phosphoserine transport via ABC system (periplasm), encoded by SEED_fig_6666666_289154_peg_1416.
- D-Galactose [periplasm] + H+ [periplasm] -> D-Galactose [cytosol] + H+ [cytosol]. D-galactose transport in via proton symport (periplasm), encoded by SEED_fig_6666666_289154_peg_3184.
- D-Galacturonate [periplasm] + H+ [periplasm] <-> D-Galacturonate [cytosol] + H+ [cytosol]. D-galacturonate transport via proton symport, reversible (periplasm), encoded by SEED_fig_6666666_289154_peg_274.
- ATP [cytosol] + H2O [cytosol] + D-Glucose [periplasm] -> ADP [cytosol] + D-Glucose [cytosol] + H+ [cytosol] + Phosphate [cytosol]. D-glucose transport via ABC system (periplasm) (EC 3.6.3.17), encoded by SEED_fig_6666666_289154_peg_1416.
- D-Gluconate [periplasm] + H+ [periplasm] <-> D-Gluconate [cytosol] + H+ [cytosol]. D-gluconate transport via proton symport, reversible (periplasm), no gene assigned.
- Phosphoenolpyruvate [cytosol] + D-Glucose [periplasm] -> D-Glucose 6-phosphate [cytosol] + Pyruvate [cytosol]. D-glucose transport via PEP:Pyr PTS (periplasm), encoded by SEED_fig_6666666_289154_peg_2959.
- D-Glucose [periplasm] + H+ [periplasm] -> D-Glucose [cytosol] + H+ [cytosol]. D-glucose transport in via proton symport (periplasm), encoded by SEED_fig_6666666_289154_peg_3184.
- D-Glucuronate [periplasm] + H+ [periplasm] <-> D-Glucuronate [cytosol] + H+ [cytosol]. D-glucuronate transport via proton symport, reversible (periplasm), encoded by SEED_fig_6666666_289154_peg_274.
- ATP [cytosol] + H2O [cytosol] + L-Glutamine [periplasm] -> ADP [cytosol] + L-Glutamine [cytosol] + H+ [cytosol] + Phosphate [cytosol]. L-glutamine transport via ABC system (periplasm) (EC 3.6.3.21), encoded by SEED_fig_6666666_289154_peg_1366 or SEED_fig_6666666_289154_peg_2740.
- ATP [cytosol] + H2O [cytosol] + L-Glutamate [periplasm] -> ADP [cytosol] + L-Glutamate [cytosol] + H+ [cytosol] + Phosphate [cytosol]. L-glutamate transport via ABC system (periplasm) (EC 3.6.3.21), encoded by SEED_fig_6666666_289154_peg_2740.
- L-Glutamate [periplasm] + H+ [periplasm] <-> L-Glutamate [cytosol] + H+ [cytosol]. L-glutamate transport via proton symport, reversible (periplasm), encoded by SEED_fig_6666666_289154_peg_1654.
- ATP [cytosol] + H2O [cytosol] + Glycine betaine [periplasm] -> ADP [cytosol] + Glycine betaine [cytosol] + H+ [cytosol] + Phosphate [cytosol]. Glycine betaine transport via ABC system (periplasm), encoded by SEED_fig_6666666_289154_peg_1435 or SEED_fig_6666666_289154_peg_2740.
- ATP [cytosol] + H2O [cytosol] + Glycerol 2-phosphate [periplasm] -> ADP [cytosol] + Glycerol 2-phosphate [cytosol] + H+ [cytosol] + Phosphate [cytosol]. Sn-Glycerol 2-phosphate transport via ABC system (periplasm), encoded by SEED_fig_6666666_289154_peg_1416.
- ATP [cytosol] + H2O [cytosol] + Glycerol 3-phosphate [periplasm] -> ADP [cytosol] + Glycerol 3-phosphate [cytosol] + H+ [cytosol] + Phosphate [cytosol]. Sn-Glycerol 3-phosphate transport via ABC system (periplasm) (EC 3.6.3.20), encoded by SEED_fig_6666666_289154_peg_1416.
- Glycolate [periplasm] + H+ [periplasm] <-> Glycolate [cytosol] + H+ [cytosol]. Glycolate transport via proton symport, reversible (periplasm), encoded by SEED_fig_6666666_289154_peg_2198 or SEED_fig_6666666_289154_peg_3214.
- Glycerol [cytosol] <-> Glycerol [periplasm]. Glycerol transport via channel (periplasm), spontaneous (no gene).
- Glycine [periplasm] + Sodium [periplasm] -> Glycine [cytosol] + Sodium [cytosol]. Glycine transport in via sodium symport (periplasm), encoded by SEED_fig_6666666_289154_peg_466.
- Guanine [periplasm] + H+ [periplasm] -> Guanine [cytosol] + H+ [cytosol]. Guanine transport in via proton symport (periplasm), encoded by SEED_fig_6666666_289154_peg_541.
- Guanine [periplasm] <-> Guanine [cytosol]. Guanine transport via diffusion (periplasm), encoded by SEED_fig_6666666_289154_peg_541.
- Sodium [periplasm] + Bicarbonate [periplasm] -> Bicarbonate [cytosol] + Sodium [cytosol]. Bicarbonate transport (Na/HCO3 cotransport periplasme), encoded by SEED_fig_6666666_289154_peg_3432.
- H2O [periplasm] <-> H2O [cytosol]. H2O transport via diffusion (periplasm), spontaneous (no gene).
- H+ [periplasm] + Hexanoate (n-C6:0) [periplasm] <-> H+ [cytosol] + Hexanoate (n-C6:0) [cytosol]. Hexanoate transport via proton symport, reversible (periplasm), encoded by SEED_fig_6666666_289154_peg_468.
- ATP [cytosol] + H2O [cytosol] + L-Histidine [periplasm] -> ADP [cytosol] + H+ [cytosol] + L-Histidine [cytosol] + Phosphate [cytosol]. L-histidine transport via ABC system (periplasm) (EC 3.6.3.21), encoded by SEED_fig_6666666_289154_peg_2740.
- H+ [periplasm] + L-Histidine [periplasm] <-> H+ [cytosol] + L-Histidine [cytosol]. L-histidine reversible transport via proton symport (periplasm), no gene assigned.
- ATP [cytosol] + H2O [cytosol] + L-Isoleucine [periplasm] -> ADP [cytosol] + H+ [cytosol] + L-Isoleucine [cytosol] + Phosphate [cytosol]. L-isoleucine transport via ABC system (periplasm), encoded by SEED_fig_6666666_289154_peg_3147.
- Myo-Inositol [periplasm] + Sodium [periplasm] -> Myo-Inositol [cytosol] + Sodium [cytosol]. Na+/myo-inositol symporter (periplasm), encoded by SEED_fig_6666666_289154_peg_3033.
- ATP [cytosol] + H2O [cytosol] + KDO(2)-lipid IV(A) [cytosol] -> ADP [cytosol] + H+ [cytosol] + Phosphate [cytosol] + KDO(2)-lipid IV(A) [periplasm]. KDO(2)-lipid IV A transport via ABC system (periplasm), encoded by SEED_fig_6666666_289154_peg_1951 or SEED_fig_6666666_289154_peg_3571.
- L-alanine-D-glutamate [periplasm] + H+ [periplasm] -> L-alanine-D-glutamate [cytosol] + H+ [cytosol]. L-alanyl-D-glutamate transport in via proton symport (periplasm), encoded by SEED_fig_6666666_289154_peg_153 or SEED_fig_6666666_289154_peg_3257 or SEED_fig_6666666_289154_peg_409.
- L-alanine-L-glutamate [periplasm] + H+ [periplasm] -> L-alanine-L-glutamate [cytosol] + H+ [cytosol]. L-alanyl-L-glutamate transport in via proton symport (periplasm), encoded by SEED_fig_6666666_289154_peg_153 or SEED_fig_6666666_289154_peg_3257 or SEED_fig_6666666_289154_peg_409.
- Lactose [cytosol] + H+ [periplasm] -> H+ [cytosol] + Lactose [periplasm]. Lactose transport via proton aniport (periplasm), encoded by SEED_fig_6666666_289154_peg_509.
- ATP [cytosol] + H2O [cytosol] + L-Cysteate [periplasm] -> ADP [cytosol] + H+ [cytosol] + Phosphate [cytosol] + L-Cysteate [cytosol]. L-cysteate transport via ABC system (periplasm), encoded by SEED_fig_6666666_289154_peg_69.
- ATP [cytosol] + H2O [cytosol] + L-Leucine [periplasm] -> ADP [cytosol] + H+ [cytosol] + L-Leucine [cytosol] + Phosphate [cytosol]. L-leucine transport via ABC system (periplasm), encoded by SEED_fig_6666666_289154_peg_2740 or SEED_fig_6666666_289154_peg_3147.
- H+ [periplasm] + L-Lactate [periplasm] <-> H+ [cytosol] + L-Lactate [cytosol]. L-lactate reversible transport via proton symport (periplasm), encoded by SEED_fig_6666666_289154_peg_2198 or SEED_fig_6666666_289154_peg_3214.